Butanoate metabolism - Serratia sp. FGI94
KEGG pathway smaf00650
Organism: Serratia sp. FGI94 (Prokaryotes > Bacteria > Enterobacteria > Serratia)
Genes are placed on KEGG's reference pathway by orthology. The organism may not use every step.
Class: Metabolism > Carbohydrate metabolism

[GABA (gamma-Aminobutyrate) shunt (module M00027, partly present)]
1) L-Glutamate => 4-Aminobutanoate. Reaction R00261. No gene is listed for this step.
2) 4-Aminobutanoate <=> Succinate semialdehyde. 4-Aminobutanoate + 2-Oxoglutarate <=> Succinate semialdehyde + L-Glutamate (R01648, EC 2.6.1.19). Catalysed by 4-aminobutyrate aminotransferase: D781_4034.
3) Succinate semialdehyde => Succinate. Succinate semialdehyde + NAD+ + H2O <=> Succinate + NADH + H+ (R00713, EC 1.2.1.16). Catalysed by succinate-semialdehyde dehydrogenase / glutarate-semialdehyde dehydrogenase: D781_2242, D781_4033. Alternatively: Succinate semialdehyde + NADP+ + H2O <=> Succinate + NADPH + H+ (R00714, EC 1.2.1.16, 1.2.1.79). Catalysed by succinate-semialdehyde dehydrogenase / glutarate-semialdehyde dehydrogenase: D781_2242, D781_4033.

[Further reactions]
- Succinate <=> Fumarate. Quinone + Succinate <=> Hydroquinone + Fumarate (R02164, EC 1.3.5.1). Catalysed by succinate dehydrogenase flavoprotein subunit: D781_1187; succinate dehydrogenase iron-sulfur subunit: D781_1188; succinate dehydrogenase cytochrome b subunit: D781_1185; succinate dehydrogenase membrane anchor subunit: D781_1186; succinate dehydrogenase flavoprotein subunit: D781_0319; succinate dehydrogenase iron-sulfur subunit: D781_0318; succinate dehydrogenase subunit C: D781_0317; succinate dehydrogenase subunit D: D781_0316.
- Pyruvate => Acetyl-CoA. Acetyl-CoA + Formate <=> CoA + Pyruvate (R00212, EC 2.3.1.54). Catalysed by formate C-acetyltransferase: D781_1607.
- Pyruvate => (S)-2-Acetolactate. (S)-2-Acetolactate + CO2 <=> 2 Pyruvate (R00226, EC 2.2.1.6). Catalysed by acetolactate synthase I/II/III large subunit: D781_0688, D781_0703, D781_3083, D781_3217, D781_3677, D781_4418; acetolactate synthase I/III small subunit: D781_0687, D781_0704; acetolactate synthase II small subunit: D781_4417.
- (S)-2-Acetolactate => (R)-Acetoin. (S)-2-Acetolactate <=> (R)-Acetoin + CO2 (R02948, EC 4.1.1.5). Catalysed by acetolactate decarboxylase: D781_3218.
- (R)-Acetoin <=> (R,R)-Butane-2,3-diol. (R,R)-Butane-2,3-diol + NAD+ <=> (R)-Acetoin + NADH + H+ (R02946, EC 1.1.1.4). Catalysed by meso-butanediol dehydrogenase / (S,S)-butanediol dehydrogenase / diacetyl reductase: D781_3888.
- Diacetyl => (R)-Acetoin. (R)-Acetoin + NAD+ <=> Diacetyl + NADH + H+ (R02855, EC 1.1.1.303). Catalysed by meso-butanediol dehydrogenase / (S,S)-butanediol dehydrogenase / diacetyl reductase: D781_3888.
- Diacetyl => (S)-Acetoin. Diacetyl + NADH + H+ <=> (S)-Acetoin + NAD+ (R09078, EC 1.1.1.304). Catalysed by meso-butanediol dehydrogenase / (S,S)-butanediol dehydrogenase / diacetyl reductase: D781_3888; meso-butanediol dehydrogenase / (S,S)-butanediol dehydrogenase / diacetyl reductase: D781_1887.
- (S)-Acetoin <=> (S,S)-Butane-2,3-diol. (S,S)-Butane-2,3-diol + NAD+ <=> (S)-Acetoin + NADH + H+ (R03707, EC 1.1.1.76). Catalysed by meso-butanediol dehydrogenase / (S,S)-butanediol dehydrogenase / diacetyl reductase: D781_3888; meso-butanediol dehydrogenase / (S,S)-butanediol dehydrogenase / diacetyl reductase: D781_1887.
- Pyruvate => Acetyl-CoA. 2 Reduced ferredoxin + Acetyl-CoA + CO2 + 2 H+ <=> 2 Oxidized ferredoxin + Pyruvate + CoA (R01196, EC 1.2.7.1). Catalysed by pyruvate-ferredoxin/flavodoxin oxidoreductase: D781_2145.
- Butanal => Butanoyl-CoA. Butanal + CoA + NAD+ <=> Butanoyl-CoA + NADH + H+ (R01172, EC 1.2.1.10). Catalysed by acetaldehyde dehydrogenase (acetylating): D781_0480; acetaldehyde dehydrogenase / alcohol dehydrogenase: D781_2447.
- Crotonoyl-CoA => Butanoyl-CoA. Butanoyl-CoA + NAD+ <=> Crotonoyl-CoA + NADH + H+ (R01171, EC 1.3.1.44). Catalysed by enoyl-[acyl-carrier protein] reductase / trans-2-enoyl-CoA reductase (NAD+): D781_2172.
- Crotonoyl-CoA <=> (S)-3-Hydroxybutanoyl-CoA. (S)-3-Hydroxybutanoyl-CoA <=> Crotonoyl-CoA + H2O (R03026, EC 4.2.1.17). Catalysed by enoyl-CoA hydratase: D781_2885; 3-hydroxyacyl-CoA dehydrogenase / enoyl-CoA hydratase / 3-hydroxybutyryl-CoA epimerase: D781_3165; 3-hydroxyacyl-CoA dehydrogenase / enoyl-CoA hydratase / 3-hydroxybutyryl-CoA epimerase / enoyl-CoA isomerase: D781_0228.
- (S)-3-Hydroxybutanoyl-CoA <=> Acetoacetyl-CoA. (S)-3-Hydroxybutanoyl-CoA + NAD+ <=> Acetoacetyl-CoA + NADH + H+ (R01975, EC 1.1.1.35). Catalysed by 3-hydroxyacyl-CoA dehydrogenase / enoyl-CoA hydratase / 3-hydroxybutyryl-CoA epimerase: D781_3165; 3-hydroxyacyl-CoA dehydrogenase / enoyl-CoA hydratase / 3-hydroxybutyryl-CoA epimerase / enoyl-CoA isomerase: D781_0228.
- (S)-3-Hydroxybutanoyl-CoA <=> Acetoacetyl-CoA. (S)-3-Hydroxybutanoyl-CoA + NADP+ <=> Acetoacetyl-CoA + NADPH + H+ (R01976, EC 1.1.1.157). Catalysed by 3-hydroxybutyryl-CoA dehydrogenase: D781_2887.
- (S)-3-Hydroxybutanoyl-CoA <=> (R)-3-Hydroxybutanoyl-CoA (R03276, EC 5.1.2.3). Catalysed by 3-hydroxyacyl-CoA dehydrogenase / enoyl-CoA hydratase / 3-hydroxybutyryl-CoA epimerase: D781_3165; 3-hydroxyacyl-CoA dehydrogenase / enoyl-CoA hydratase / 3-hydroxybutyryl-CoA epimerase / enoyl-CoA isomerase: D781_0228.
- meso-2,3-Butanediol <=> (R)-Acetoin. meso-2,3-Butanediol + NAD+ <=> (R)-Acetoin + NADH + H+ (R10505, EC 1.1.1.-). Catalysed by meso-butanediol dehydrogenase / (S,S)-butanediol dehydrogenase / diacetyl reductase: D781_3888; meso-butanediol dehydrogenase / (S,S)-butanediol dehydrogenase / diacetyl reductase: D781_1887.
